# Cardiolipin Biosynthesis CL(15:0/18:1(11Z)/20:4(5Z,8Z,11Z,14Z)/20:4(5Z,8Z,11Z,14Z)) (SMP0098094, PW099117)

Organism: Drosophila melanogaster
Category: Metabolite Pathway / Metabolic

## Summary
Cardiolipin (CL) is an important component of the inner mitochondrial membrane where it constitutes about 20% of the total lipid composition. It is essential for the optimal function of numerous enzymes that are involved in mitochondrial energy metabolism (Wikipedia). Cardiolipin biosynthesis occurs mainly in the mitochondria, but there also exists an alternative synthesis route for CDP-diacylglycerol that takes place in the endoplasmic reticulum. This second route may supplement this pathway. All membrane-localized enzymes are coloured dark green in the image. First, dihydroxyacetone phosphate (or glycerone phosphate) from glycolysis is used by the cytosolic enzyme glycerol-3-phosphate dehydrogenase [NAD(+)] to synthesize sn-glycerol 3-phosphate. Second, the mitochondrial outer membrane enzyme glycerol-3-phosphate acyltransferase esterifies an acyl-group to the sn-1 position of sn-glycerol 3-phosphate to form 1-acyl-sn-glycerol 3-phosphate (lysophosphatidic acid or LPA). Third, the enzyme 1-acyl-sn-glycerol-3-phosphate acyltransferase converts LPA into phosphatidic acid (PA or 1,2-diacyl-sn-glycerol 3-phosphate) by esterifying an acyl-group to the sn-2 position of the glycerol backbone. PA is then transferred to the inner mitochondrial membrane to continue cardiolipin synthesis. Fourth, magnesium-dependent phosphatidate cytidylyltransferase catalyzes the conversion of PA into CDP-diacylglycerol. Fifth, CDP-diacylglycerol--glycerol-3-phosphate 3-phosphatidyltransferase synthesizes phosphatidylglycerophosphate (PGP). Sixth, phosphatidylglycerophosphatase and protein-tyrosine phosphatase dephosphorylates PGP to form phosphatidylglycerol (PG). Last, cardiolipin synthase catalyzes the synthesis of cardiolipin by transferring a phosphatidyl group from a second CDP-diacylglycerol to PG. It requires a divalent metal cation cofactor.

## Proteins
Phosphatidate cytidylyltransferase (CdsA-RA, B6IDT4); BcDNA.GH07066 (mino, Q9Y137); 1-acyl-sn-glycerol-3-phosphate acyltransferase (Agpat1, Q9VYJ4); Glycerol-3-phosphate dehydrogenase [NAD(+)], cytoplasmic (Gpdh, Q9VML0); CDP-diacylglycerol--glycerol-3-phosphate 3-phosphatidyltransferase (PL D, Q9VE36); Phosphatidylglycerophosphatase and protein-tyrosine phosphatase 1 (PTPMT1, Q9VCI6); Probable cardiolipin synthase (CMP-forming) (CLS, Q9VBN4)

## Metabolites
CDP-DG(15:0/18:1(11Z)); CDP-DG(20:4(5Z,8Z,11Z,14Z)/20:4(5Z,8Z,11Z,14Z)); CL(15:0/18:1(11Z)/20:4(5Z,8Z,11Z,14Z)/20:4(5Z,8Z,11Z,14Z)); Coenzyme A; Cytidine monophosphate; Cytidine triphosphate; Dihydroxyacetone phosphate; Glycerol 3-phosphate; Hydrogen Ion; LPA(15:0/0:0); NAD; NADH; PA(15:0/18:1(11Z)); PG(15:0/18:1(11Z)); PGP(15:0/18:1(11Z)); Pentadecanoyl-CoA; Phosphate; Pyrophosphate; Water; cis-Vaccenoyl-CoA

## Reactions and transport
1. NADH + Dihydroxyacetone phosphate + Hydrogen Ion => NAD + Glycerol 3-phosphate; catalysed by Glycerol-3-phosphate dehydrogenase [NAD(+)], cytoplasmic (Gpdh)
2. Pentadecanoyl-CoA + Glycerol 3-phosphate => Coenzyme A + LPA(15:0/0:0); catalysed by BcDNA.GH07066 (mino)
3. LPA(15:0/0:0) + cis-Vaccenoyl-CoA => Coenzyme A + PA(15:0/18:1(11Z)); catalysed by 1-acyl-sn-glycerol-3-phosphate acyltransferase (Agpat1)
4. Transport: PA(15:0/18:1(11Z)) [Mitochondrial Outer Membrane] => PA(15:0/18:1(11Z)) [Mitochondrial Inner Membrane]
5. Cytidine triphosphate + PA(15:0/18:1(11Z)) => Pyrophosphate + CDP-DG(15:0/18:1(11Z)); catalysed by Phosphatidate cytidylyltransferase (CdsA-RA); EC 2.7.7.41
6. Glycerol 3-phosphate + CDP-DG(15:0/18:1(11Z)) => Cytidine monophosphate + PGP(15:0/18:1(11Z)); catalysed by CDP-diacylglycerol--glycerol-3-phosphate 3-phosphatidyltransferase (PL D); EC 2.7.8.5
7. Water + PGP(15:0/18:1(11Z)) => PG(15:0/18:1(11Z)) + Phosphate; catalysed by Phosphatidylglycerophosphatase and protein-tyrosine phosphatase 1 (PTPMT1)
8. PG(15:0/18:1(11Z)) + CDP-DG(20:4(5Z,8Z,11Z,14Z)/20:4(5Z,8Z,11Z,14Z)) => Cytidine monophosphate + CL(15:0/18:1(11Z)/20:4(5Z,8Z,11Z,14Z)/20:4(5Z,8Z,11Z,14Z)); catalysed by Probable cardiolipin synthase (CMP-forming) (CLS)

## Linked pathways
Glycolysis via Dihydroxyacetone phosphate

## References
PMID 21676256, PMID 22409430, PMID 21985965, PMID 10731132, PMID 12537568, PMID 12537572